NAD Metabolism in Leminorella grimontii ATCC 33999 DSM 5078
Subsystem of EMBL GEMs Leminorella grimontii ATCC 33999 DSM 5078, a genome-scale metabolic model of Leminorella grimontii ATCC 33999 DSM 5078. It holds 5 reactions and 4 genes.
The model file names no subsystems; reactions are grouped by the subsystem or pathway that their identifiers have in BiGG, VMH, KEGG or MetaCyc, so a group may be only a fragment of its pathway.

- ATP + Deamino-NAD+ + L-Glutamine + H2O -> AMP + L-Glutamate + H+ + NAD+ + Diphosphate in the cytosol. Nicotinate-mononucleotide adenylyltransferase (EC 6.3.5.1), encoded by WP_027274111.1.
- H+ + Nicotinamide + 5-Phospho-alpha-D-ribose 1-diphosphate -> NMN + Diphosphate in the cytosol. NMN synthetase (EC 2.4.2.12), encoded by WP_036023431.1.
- H2O + NMN -> Phosphate + N Ribosylnicotinamide C11H15N2O5 in the cytosol. Nicotinamide ribonucleotide phosphohydrolase (EC 3.1.3.5), encoded by WP_027272843.1 or WP_027273417.1.
- ATP + Nicotinate D-ribonucleoside -> ADP + H+ + Nicotinate D-ribonucleotide in the cytosol. Nicotinate D-ribonucleotide synthase (ATP) (EC 2.7.1.173), encoded by WP_027272843.1.
- H2O + Nicotinate D-ribonucleotide -> Phosphate + Nicotinate D-ribonucleoside in the cytosol. 5'-nucleotidase (EC 3.1.3.5), encoded by WP_027273417.1.